Fructose and mannose metabolism in Saccharomyces cerevisiae S288C
Subsystem of Results_151006_Anaerobic_0.25_iMM904_NADcorrected_1127_FTHFLm_Rintala_Anaerobic (tlawrence3/Tasmanian-Devil), a genome-scale metabolic model of Saccharomyces cerevisiae S288C. It holds 3 reactions and 3 genes.
The model file names no subsystems; reactions are grouped by the subsystem or pathway that their identifiers have in BiGG, VMH, KEGG or MetaCyc, so a group may be only a fragment of its pathway.

1. Mannose 1 phosphate guanylyltransferase (R_MAN1PT), EC 2.7.7.13
   GTP + H + D Mannose 1 phosphate => GDP D mannose + Diphosphate  (cytosol)
   Genes: PSA1 [YDL055C]

2. D sorbitol reductase (R_SBTR), EC 1.1.1.19, 1.1.1.2, 1.1.1.21
   D_Glucose + H + Nicotinamide adenine dinucleotide phosphate reduced => NADP+ + D_Sorbitol  (cytosol)
   Genes: GRE3 [YHR104W]

3. D sorbitol dehydrogenase  D fructose producing (R_SBTD_D2), EC 1.1.1.14, 1.1.1.15
   NAD+ + D_Sorbitol => D_Fructose + H + Nicotinamide adenine dinucleotide reduced  (cytosol)
   Genes: SOR1 [YJR159W]

Genes: PSA1, SOR1, GRE3